KBase model GCF_000018205.1: Pantothenate and CoA biosynthesis
Organism: Rickettsia akari str. Hartford
11 reactions and 2 genes.
The model file names no subsystems; reactions are grouped by the subsystem or pathway that their identifiers have in BiGG, VMH, KEGG or MetaCyc, so a group may be only a fragment of its pathway.

reaction | equation | compartment | EC | gene rule | PMID
rxn06023_c0: CoA:apo-[acyl-carrier-protein] pantetheinephosphotransferase | CoA + apo-ACP <-> Adenosine 3-5-bisphosphate + ACP | cytosol | 2.7.8.-, 2.7.8.7 | A1C_RS04020 | -
rxn09532_c0: acyl carrier protein synthase, mitochondrial | Adenosine 3-5-bisphosphate + 2 H+ + Phosphopantetheine -> H2O + CoA | cytosol | - | - | -
rxn12510_c0: ATP:pantothenate 4'-phosphotransferase | ATP + PAN -> ADP + H+ + 4-phosphopantothenate | cytosol | 2.7.1.33 | - | -
rxn12512_c0: (R)-4'-Phosphopantothenate:L-cysteine ligase | ATP + L-Cysteine + 4-phosphopantothenate -> PPi + AMP + 2 H+ + (R)-4'-Phosphopantothenoyl-L-cysteine | cytosol | 6.3.2.5, 6.3.2.51 | - | -
rxn02341_c0: N-[(R)-4'-Phosphopantothenoyl]-L-cysteine carboxy-lyase | H+ + (R)-4'-Phosphopantothenoyl-L-cysteine -> CO2 + Phosphopantetheine | cytosol | 4.1.1.36 | - | -
rxn02175_c0: ATP:pantetheine-4'-phosphate adenylyltransferase | ATP + Phosphopantetheine -> PPi + Dephospho-CoA | cytosol | 2.7.7.3 | - | -
rxn00100_c0: ATP:dephospho-CoA 3'-phosphotransferase | ATP + Dephospho-CoA -> ADP + CoA + H+ | cytosol | 2.7.1.24 | A1C_RS05240 | -
rxn02186_c0: 2,3-Dihydroxy-3-methylbutanoate:NADP+ oxidoreductase (isomerizing) | NADPH + H+ + ALCTT -> NADP + 2,3-Dihydroxy-isovalerate | cytosol | 1.1.1.86 | - | -
rxn00898_c0: 2,3-Dihydroxy-3-methylbutanoate hydro-lyase | 2,3-Dihydroxy-isovalerate -> H2O + 3-Methyl-2-oxobutanoate | cytosol | 4.2.1.9 | - | -
rxn00912_c0: 5,10-Methylenetetrahydrofolate:3-methyl-2-oxobutanoate hydroxymethyltransferase | H2O + 3-Methyl-2-oxobutanoate + 5-10-Methylenetetrahydrofolate -> Tetrahydrofolate + 2-Dehydropantoate | cytosol | 2.1.2.11 | - | -
rxn01790_c0: (R)-Pantoate:NADP+ 2-oxidoreductase | NADPH + H+ + 2-Dehydropantoate -> NADP + Pantoate | cytosol | 1.1.1.169 | - | -

Genes: A1C_RS05240, A1C_RS04020